# S-Adenosyl-L-Methionine Biosynthesis (SMP0425951)

Organism: Escherichia coli O6:H1 (strain CFT073 / ATCC 700928 / UPEC)
Category: Metabolite Pathway / Metabolic
Propagated by homology from SMP0000857

## Description
S-adenosyl-L-methionine biosynthesis(SAM) is synthesized in the cytosol of the cell from L-methionine and ATP. This reaction is catalyzed by methionine adenosyltransferase. L methione is taken up from the environment through a complex reaction coupled transport and then proceeds too synthesize the s adenosylmethionine through a adenosylmethionine synthase. S-adenosylmethionine then interacts with a hydrogen ion through an adenosylmethionine decarboxylase resulting in a carbon dioxide and a S-adenosyl 3-methioninamine. This compound interacts with a putrescine through a spermidine synthase resulting in a spermidine, a hydrogen ion and a S-methyl-5'-thioadenosine. The latter compound is degraded by interacting with a water molecule through a 5' methylthioadenosine nucleosidase resulting in an adenine and a S-methylthioribose which is then release into the environment

## References
PMID 9278503, PMID 16738553, PMID 7904973, PMID 12169620, PMID 1459951